SRR9220105.asm1 (Gibbons-Lab/2021_microbiome_course_data): Anaplerotic Reactions
Organism: an organism or community that the file does not name
8 reactions and 11 genes.
The model file names no subsystems; reactions are grouped by the subsystem or pathway that their identifiers have in BiGG, VMH, KEGG or MetaCyc, so a group may be only a fragment of its pathway.

1. Isocitrate lyase, EC 4.1.3.1
   Isocitrate => Glyoxylate + Succinate  (cytosol)
   Genes: k141_156_2

2. Malate synthase, EC 2.3.3.9
   Acetyl-CoA + Glyoxylate + H2O => CoA + H+ + L-Malate  (cytosol)
   Genes: k141_156_3 or k141_420_89

3. Malic enzyme (NAD), EC 1.1.1.38, 1.1.1.39
   L-Malate + NAD+ => CO2 + NADH + Pyruvate  (cytosol)
   Genes: k141_399_131 or k141_82_15

4. Malic enzyme (NADP), EC 1.1.1.40
   L-Malate + NADP+ => CO2 + NADPH + Pyruvate  (cytosol)
   Genes: k141_399_131 or k141_82_15

5. Inorganic diphosphatase, EC 3.6.1.1
   H2O + Diphosphate => H+ + 2 Phosphate  (cytosol)
   Genes: k141_276_37 or k141_398_41 or k141_398_80 or k141_399_87

6. Inorganic triphosphatase, EC 3.6.1.25
   H2O + Inorganic triphosphate => H+ + Phosphate + Diphosphate  (cytosol)
   Genes: k141_398_80 or k141_399_87

7. Phosphoenolpyruvate carboxylase, EC 4.1.1.31
   CO2 + H2O + Phosphoenolpyruvate => H+ + Oxaloacetate + Phosphate  (cytosol)
   Genes: k141_414_15

8. Phosphoenolpyruvate carboxykinase, EC 4.1.1.49
   ATP + Oxaloacetate => ADP + CO2 + Phosphoenolpyruvate  (cytosol)
   Genes: k141_56_120

Genes: k141_156_2, k141_156_3, k141_420_89, k141_399_131, k141_82_15, k141_276_37, k141_398_41, k141_398_80, k141_399_87, k141_414_15, k141_56_120